One subsystem of 28133.90 (emmamglass/PATHGENN), a genome-scale metabolic model of Prevotella nigrescens: 41 reactions and 11 genes.
The model file names no subsystems; reactions are grouped by the subsystem or pathway that their identifiers have in BiGG, VMH, KEGG or MetaCyc, so a group may be only a fragment of its pathway.
The model names genes by KEGG entries, such as rhod:AOT96_12585. These are probably homologs, not this organism's own genes.

- Palmitate + ATP + CoA => PPi + AMP + H+ + Palmitoyl-CoA in the cytosol. Acyl-Coenzyme A Ligase (EC 6.2.1.3), encoded by rhod:AOT96_12585 or pit:PIN17_A1268 or pit:PIN17_A0626 or bgm:CAL15_20670.
- R-3-hydroxypalmitoyl-acyl-carrierprotein- + NADP + 2 H+ <=> NADPH + 3-oxohexadecanoyl-acp in the cytosol. (3R)-3-Hydroxypalmitoyl-[acyl-carrier-protein]:NADP+ oxidoreductase (EC 1.1.1.100, 2.3.1.85, 2.3.1.86), encoded by htr:EPV75_09745 or pit:PIN17_0326.
- Myristoyl-ACP + Malonyl-acyl-carrierprotein- <=> 3-oxohexadecanoyl-acp + CO2 + ACP in the cytosol. 3-oxoacyl-[acyl-carrier-protein] synthase (EC 2.3.1.179, 2.3.1.180, 2.3.1.41), encoded by pit:PIN17_A0547.
- H+ + Malonyl-CoA + ACP <=> Malonyl-acyl-carrierprotein- + CoA in the cytosol. FabD (EC 2.3.1.39, 2.3.1.85, 2.3.1.86), encoded by pit:PIN17_A1272.
- Butyryl-ACP + Malonyl-acyl-carrierprotein- <=> 3-Oxohexanoyl-[acp] + CO2 + ACP in the cytosol. 3-oxo-hexanoyl-[acyl-carrier protein] synthase (EC 2.3.1.179, 2.3.1.180, 2.3.1.41), encoded by pit:PIN17_A0547.
- D-3-Hydroxyhexanoyl-[acp] + NADP <=> NADPH + 3-Oxohexanoyl-[acp] in the cytosol. 3-Hydroxyhexanoyl-[Acyl-Carrier Protein] Reductase (EC 1.1.1.100, 2.3.1.85, 2.3.1.86), encoded by htr:EPV75_09745 or pit:PIN17_0326.
- Octanoyl-ACP + Malonyl-acyl-carrierprotein- <=> 3-oxodecanoyl-acp + CO2 + ACP in the cytosol. 3-oxo-decanoyl-[acyl-carrier protein] synthase (EC 2.3.1.179, 2.3.1.180, 2.3.1.41), encoded by pit:PIN17_A0547.
- (R)-3-Hydroxydecanoyl-[acyl-carrier protein] + NADP <=> NADPH + H+ + 3-oxodecanoyl-acp in the cytosol. (3R)-3-Hydroxydecanoyl-[acyl-carrier-protein]:NADP+ oxidoreductase (EC 1.1.1.100, 2.3.1.85, 2.3.1.86), encoded by htr:EPV75_09745 or pit:PIN17_0326.
- Dodecanoyl-ACP + Malonyl-acyl-carrierprotein- <=> 3-oxotetradecanoyl-acp + CO2 + ACP in the cytosol. Beta-Ketoacyl-Acp Synthetase (EC 2.3.1.179, 2.3.1.180, 2.3.1.41), encoded by pit:PIN17_A0547.
- NADP + HMA <=> NADPH + 3-oxotetradecanoyl-acp in the cytosol. 3-Oxo-Meristoyl-[Acyl-Carrier Protein] Reductase (EC 1.1.1.100, 2.3.1.85, 2.3.1.86), encoded by htr:EPV75_09745 or pit:PIN17_0326.
- Hexanoyl-ACP + H+ + Malonyl-acyl-carrierprotein- <=> 3-oxooctanoyl-acp + CO2 + ACP in the cytosol. 3-oxo-octanoyl-[acyl-carrier protein] synthase (EC 2.3.1.179, 2.3.1.180, 2.3.1.41), encoded by pit:PIN17_A0547.
- (R)-3-Hydroxyoctanoyl-[acyl-carrier protein] + NADP <=> NADPH + H+ + 3-oxooctanoyl-acp in the cytosol. (3R)-3-Hydroxyoctanoyl-[acyl-carrier-protein]:NADP+ oxidoreductase (EC 1.1.1.100, 2.3.1.85, 2.3.1.86), encoded by htr:EPV75_09745 or pit:PIN17_0326.
- Acetyl-ACP + Malonyl-acyl-carrierprotein- <=> Acetoacetyl-ACP + CO2 + ACP in the cytosol. Acetoacetyl-[Acyl-Carrier Protein] Synthase (EC 2.3.1.179, 2.3.1.180, 2.3.1.41), encoded by pit:PIN17_A0547.
- (R)-3-Hydroxybutanoyl-[acyl-carrier protein] + NADP <=> NADPH + Acetoacetyl-ACP in the cytosol. (3R)-3-Hydroxybutanoyl-[acyl-carrier protein]:NADP+ oxidoreductase (EC 1.1.1.100, 2.3.1.85, 2.3.1.86), encoded by htr:EPV75_09745 or pit:PIN17_0326.
- Decanoyl-ACP + Malonyl-acyl-carrierprotein- <=> 3-oxododecanoyl-acp + CO2 + ACP in the cytosol. 3-oxo-dodecanoyl-[acyl-carrier protein] synthase (EC 2.3.1.179, 2.3.1.180, 2.3.1.41), encoded by pit:PIN17_A0547.
- D-3-Hydroxydodecanoyl-[acp] + NADP <=> NADPH + 3-oxododecanoyl-acp in the cytosol. 3-Oxo-Dodecanoyl-[Acyl-Carrier Protein] Reductase (EC 1.1.1.100, 2.3.1.85, 2.3.1.86), encoded by htr:EPV75_09745 or pit:PIN17_0326.
- hexadecanoyl-acp + H+ + Malonyl-acyl-carrierprotein- <=> 3-Oxostearoyl-[acp] + CO2 + ACP in the cytosol. 3-Oxoacyl-[Acyl-Carrier-Protein] Synthase Homolog (EC 2.3.1.-, 2.3.1.179, 2.3.1.41), encoded by pit:PIN17_A0547.
- H2O + Octanoyl-ACP <=> octanoate + H+ + ACP in the cytosol. Fatty-Acyl-Acp Hydrolase (N-C8:0) (EC 3.1.2.-, 3.1.2.14), encoded by pit:PIN17_A1361.
- H2O + Decanoyl-ACP <=> Decanoate + H+ + ACP in the cytosol. Fatty-Acyl-Acp Hydrolase (N-C10:0) (EC 3.1.2.-, 3.1.2.14), encoded by pit:PIN17_A1361.
- H2O + Dodecanoyl-ACP <=> ddca + H+ + ACP in the cytosol. 3.1.2.21-RXN (EC 3.1.2.14), encoded by pit:PIN17_A1361.
- (R)-3-Hydroxyoctanoyl-[acyl-carrier protein] <=> (2E)-Octenoyl-[acp] + H2O in the cytosol. Fatty-Acid Synthase (EC 2.3.1.85, 2.3.1.86, 4.2.1.58), encoded by pit:PIN17_A1656.
- NADPH + H+ + (2E)-Octenoyl-[acp] <=> NADP + Octanoyl-ACP in the cytosol. Enoyl-[Acyl-Carrier-Protein] Reductase (Nadph) (N-C8:0) (EC 1.3.1.10, 1.3.1.39, 2.3.1.85), encoded by pit:PIN17_A1071.
- NAD + Octanoyl-ACP <=> NADH + H+ + (2E)-Octenoyl-[acp] in the cytosol. Trans Oct-2-Enoyl-[Acp] Reductase (EC 1.3.1.9, 2.3.1.86), encoded by pit:PIN17_A1071.
- D-3-Hydroxyhexanoyl-[acp] <=> (2E)-Hexenoyl-[acp] + H2O in the cytosol. Fatty-Acid Synthase (EC 2.3.1.85, 2.3.1.86, 4.2.1.58), encoded by pit:PIN17_A1656.
- NADPH + H+ + (2E)-Hexenoyl-[acp] <=> NADP + Hexanoyl-ACP in the cytosol. Enoyl-[Acyl-Carrier-Protein] Reductase (Nadph) (N-C6:0) (EC 1.3.1.10, 1.3.1.39, 2.3.1.85), encoded by pit:PIN17_A1071.
- NAD + Hexanoyl-ACP <=> NADH + H+ + (2E)-Hexenoyl-[acp] in the cytosol. Trans Hex-2-Enoyl-[Acp]-Reductase (EC 1.3.1.9, 2.3.1.86), encoded by pit:PIN17_A1071.
- (R)-3-Hydroxydecanoyl-[acyl-carrier protein] <=> (2E)-Decenoyl-[acp] + H2O + H+ in the cytosol. Fatty-Acid Synthase (EC 2.3.1.85, 2.3.1.86, 4.2.1.58), encoded by pit:PIN17_A1656.
- NAD + Decanoyl-ACP <=> NADH + 2 H+ + (2E)-Decenoyl-[acp] in the cytosol. 2enoyl-acp reductase (c10:0) (EC 1.3.1.9, 2.3.1.86), encoded by pit:PIN17_A1071.
- NADPH + 2 H+ + (2E)-Decenoyl-[acp] <=> NADP + Decanoyl-ACP in the cytosol. Enoyl-[Acyl-Carrier-Protein] Reductase (Nadph) (N-C10:0) (EC 1.3.1.10, 2.3.1.85), encoded by pit:PIN17_A1071.
- (R)-3-Hydroxybutanoyl-[acyl-carrier protein] <=> But-2-enoyl-[acyl-carrier protein] + H2O in the cytosol. Crotonoyl-[Acyl-Carrier-Protein] Hydratase (EC 4.2.1.58), encoded by pit:PIN17_A1656.
- NAD + Butyryl-ACP <=> NADH + 2 H+ + But-2-enoyl-[acyl-carrier protein] in the cytosol. 2enoyl-acp reductase (c4:0) (EC 1.3.1.9, 2.3.1.86), encoded by pit:PIN17_A1071.
- NADPH + 2 H+ + But-2-enoyl-[acyl-carrier protein] <=> NADP + Butyryl-ACP in the cytosol. Enoyl-[Acyl-Carrier-Protein] Reductase (Nadph) (N-C4:0) (EC 1.3.1.10), encoded by pit:PIN17_A1071.
- D-3-Hydroxydodecanoyl-[acp] <=> (2E)-Dodecenoyl-[acp] + H2O in the cytosol. Fatty-Acid Synthase (EC 2.3.1.85, 2.3.1.86, 4.2.1.58), encoded by pit:PIN17_A1656.
- NAD + Dodecanoyl-ACP <=> NADH + 2 H+ + (2E)-Dodecenoyl-[acp] in the cytosol. Trans Dodec-2-Enoyl-[Acp] Reductase (EC 1.3.1.9, 2.3.1.86), encoded by pit:PIN17_A1071.
- NADPH + 2 H+ + (2E)-Dodecenoyl-[acp] <=> NADP + Dodecanoyl-ACP in the cytosol. Enoyl-[Acyl-Carrier-Protein] Reductase (Nadph) (N-C12:0) (EC 1.3.1.10, 1.3.1.39, 2.3.1.85), encoded by pit:PIN17_A1071.
- HMA <=> (2E)-Tetradecenoyl-[acp] + H2O in the cytosol. Fatty-Acid Synthase (EC 2.3.1.85, 2.3.1.86, 4.2.1.59), encoded by pit:PIN17_A1656.
- NAD + Myristoyl-ACP <=> NADH + 2 H+ + (2E)-Tetradecenoyl-[acp] in the cytosol. C-acyltransferase(decarboxylating, oxoacyl- and enoyl-reducing) (EC 1.3.1.9, 2.3.1.86), encoded by pit:PIN17_A1071.
- NADP + Myristoyl-ACP <=> NADPH + 2 H+ + (2E)-Tetradecenoyl-[acp] in the cytosol. C-acyltransferase(decarboxylating, oxoacyl- and enoyl-reducing and (EC 1.3.1.10, 2.3.1.85), encoded by pit:PIN17_A1071.
- 2 H+ + R-3-hydroxypalmitoyl-acyl-carrierprotein- <=> (2E)-Hexadecenoyl-[acp] + H2O in the cytosol. Fatty-Acid Synthase (EC 2.3.1.85, 2.3.1.86, 4.2.1.61), encoded by pit:PIN17_A1656.
- NADPH + H+ + (2E)-Hexadecenoyl-[acp] <=> NADP + hexadecanoyl-acp in the cytosol. Hexadecanoyl-[Acyl-Carrier Protein:Malonyl-Coa (EC 1.3.1.10, 2.3.1.85), encoded by pit:PIN17_A1071.
- NAD + hexadecanoyl-acp <=> NADH + H+ + (2E)-Hexadecenoyl-[acp] in the cytosol. 2enoyl-acp reductase (c16:0) (EC 1.3.1.9, 2.3.1.86), encoded by pit:PIN17_A1071.

Subsystem: Fatty acid biosynthesis